SRR9219993.asm1 (Gibbons-Lab/2021_microbiome_course_data): Secondary transporters
Organism: an organism or community that the file does not name
8 reactions and 10 genes.
The model file names no subsystems; reactions are grouped by the subsystem or pathway that their identifiers have in BiGG, VMH, KEGG or MetaCyc, so a group may be only a fragment of its pathway.

1. CAt6
   Calcium [cytosol] + Sodium [extracellular space] <=> Calcium [extracellular space] + Sodium [cytosol]
   Genes: k141_2143_122

2. 2-dehydro-3-deoxy-D-gluconate transport via proton symport, reversible (DDGLCNt2r)
   2-Dehydro-3-deoxy-D-gluconate [extracellular space] + H+ [extracellular space] => 2-Dehydro-3-deoxy-D-gluconate [cytosol] + H+ [cytosol]
   Genes: k141_1997_41

3. GALt2_3
   Beta D-Galactose [extracellular space] + H+ [extracellular space] => Beta D-Galactose [cytosol] + H+ [cytosol]

4. NAt6
   H+ [extracellular space] + Sodium [extracellular space] => H+ [cytosol] + Sodium [cytosol]
   Genes: k141_2082_4 or k141_2783_18

5. D sorbitol transport in via proton symport (SBTt2)
   H+ [extracellular space] + D-Sorbitol [extracellular space] => H+ [cytosol] + D-Sorbitol [cytosol]
   Genes: k141_3201_132

6. XANt3
   Uracil [extracellular space] + Xanthine [extracellular space] => Uracil [cytosol] + Xanthine [cytosol]
   Genes: k141_151_33

7. Major Facilitator(MFS) TCDB:2.A.18.6.3 (r1143)
   L-Aspartate [extracellular space] + Sodium [extracellular space] => L-Aspartate [cytosol] + Sodium [cytosol]
   Genes: k141_2198_47 or k141_2916_115 or k141_3201_120

8. Major Facilitator(MFS) TCDB:2.A.1.14.6 (r2136)
   Sodium [extracellular space] + Phosphate [extracellular space] => Sodium [cytosol] + Phosphate [cytosol]
   Genes: k141_2352_33